ec042 (PaulineGHG/aucomana): superpathway of 5-aminoimidazole ribonucleotide biosynthesis
Organism: an organism or community that the file does not name
5 reactions and 5 genes.

- glycine + 5-phospho-β-D-ribosylamine + ATP => H+ + ADP + phosphate + N1-(5-phospho-β-D-ribosyl)glycinamide in the cytosol. phosphoribosylglycineamide synthetase, encoded by EC042_4372.
- N1-(5-phospho-β-D-ribosyl)glycinamide + formate + ATP => H+ + N2-formyl-N1-(5-phospho-β-D-ribosyl)glycinamide + ADP + phosphate in the cytosol. phosphoribosylglycinamide formyltransferase 2, encoded by EC042_2016.
- ATP + L-glutamine + N2-formyl-N1-(5-phospho-β-D-ribosyl)glycinamide + H2O => H+ + L-glutamate + ADP + phosphate + 2-(formamido)-N1-(5-phospho-β-D-ribosyl)acetamidine in the cytosol. Phosphoribosylformylglycinamidine synthase, encoded by EC042_2761.
- ATP + 2-(formamido)-N1-(5-phospho-β-D-ribosyl)acetamidine => H+ + ADP + phosphate + 5-amino-1-(5-phospho-β-D-ribosyl)imidazole in the cytosol. phosphoribosylaminoimidazole synthetase, encoded by EC042_2700.
- 5-phospho-β-D-ribosylamine + L-glutamate + diphosphate <=> 5-phospho-α-D-ribose 1-diphosphate + L-glutamine + H2O in the cytosol. amidophosphoribosyltransferase, encoded by EC042_2553.

Genes: EC042_2700, EC042_2761, EC042_2016, EC042_4372, EC042_2553